Organism: Escherichia coli UMN026
Category: Metabolic
Propagated by homology from PW000809

## Summary
Serine biosynthesis is a major metabolic pathway in E. coli. Its end product, serine, is not only used in protein synthesis, but also as a precursor for the biosynthesis of glycine, cysteine, tryptophan, and phospholipids. In addition, it directly or indirectly serves as a source of one-carbon units for the biosynthesis of various compounds. The biosynthesis of serine starts with 3-phosphoglyceric acid being metabolized by a NAD driven D-3-phosphoglycerate dehydrogenase / α-ketoglutarate reductase resulting in the release of a NADH, a hydrogen ion and a phosphohydroxypyruvic acid. The latter compound then interacts with an L-glutamic acid through a 3-phosphoserine aminotransferase / phosphohydroxythreonine aminotransferase resulting in oxoglutaric acid and DL-D-phosphoserine. The DL-D-phosphoserine can also be imported into the cytoplasm through a phosphonate ABC transporter. The DL-D-phosphoserine is dephosphorylated by interacting with a water molecule through a phosphoserine phosphatase resulting in the release of a phosphate and an L-serine L-serine is then metabolized by being dehydrated through either a L-serine dehydratase 2 or a L-serine dehydratase 1 resulting in the release of a water molecule, a hydrogen ion and a 2-aminoacrylic acid. The latter compound is an isomer of a 2-iminopropanoate which reacts spontaneously with a water molecule and a hydrogen ion resulting in the release of Ammonium and pyruvic acid. Pyruvic acid then interacts with a coenzyme A through a NAD driven pyruvate dehydrogenase complex resulting in the release of a NADH, a carbon dioxide and an acetyl-CoA.

Pathway: Serine Biosynthesis and Metabolism (PW331771)